Path2Models BMID000000140341: genome-scale metabolic model of Yersinia pestis biovar Microtus str. 91001
Generated automatically from KEGG and MetaCyc with the SuBliMinaL Toolbox for the Path2Models project (PMID 24180668). The file also holds 1121 placeholder transport steps without genes, one for each metabolite, which are not listed.

The model has 1181 reactions, 2184 metabolites and 728 genes. Metabolites by compartment: intracellular 1076, extracellular 1075, biomass 33.
The model assigns no subsystems; reactions are grouped by the KEGG pathway of their KEGG reaction, so a group may be only a fragment of its pathway. Arrows are two-way because the pipeline did not curate directions.

Subsystems (reactions, genes):
- Purine metabolism: 93, 78
- Pyrimidine metabolism: 73, 52
- Arginine and proline metabolism: 49, 39
- Amino sugar and nucleotide sugar metabolism: 48, 45
- Glycolysis / Gluconeogenesis: 42, 43
- Pyruvate metabolism: 37, 50
- Cysteine and methionine metabolism: 37, 26
- Glycine, serine and threonine metabolism: 33, 34
- Fatty acid degradation: 32, 10
- Alanine, aspartate and glutamate metabolism: 31, 30
- Phenylalanine, tyrosine and tryptophan biosynthesis: 31, 24
- Glycerophospholipid metabolism: 29, 24
- Methane metabolism: 28, 41
- Fatty acid biosynthesis: 28, 17
- Ubiquinone and other terpenoid-quinone biosynthesis: 28, 20
- Pentose phosphate pathway: 27, 33
- Galactose metabolism: 27, 20
- Folate biosynthesis: 27, 18
- Carbon fixation pathways in prokaryotes: 26, 50
- Pentose and glucuronate interconversions: 26, 28
- One carbon pool by folate: 26, 16
- Citrate cycle (TCA cycle): 25, 34
- Starch and sucrose metabolism: 25, 24
- Fatty acid elongation: 25, 10
- Aminoacyl-tRNA biosynthesis: 25, 26
- Fructose and mannose metabolism: 24, 26
- Valine, leucine and isoleucine biosynthesis: 24, 17
- Glyoxylate and dicarboxylate metabolism: 22, 25
- Porphyrin and chlorophyll metabolism: 22, 19
- Reactions with no subsystem: 21, 49
- Carbon fixation in photosynthetic organisms: 20, 23
- Pantothenate and CoA biosynthesis: 20, 21
- Lipopolysaccharide biosynthesis: 19, 15
- Nicotinate and nicotinamide metabolism: 19, 15
- Valine, leucine and isoleucine degradation: 18, 16
- Propanoate metabolism: 18, 16
- Tyrosine metabolism: 18, 15
- Butanoate metabolism: 17, 28
- Histidine metabolism: 17, 14
- Vitamin B6 metabolism: 17, 8
- Nitrogen metabolism: 16, 15
- Biotin metabolism: 16, 16
- Lysine biosynthesis: 15, 14
- Terpenoid backbone biosynthesis: 15, 11
- Glutathione metabolism: 14, 14
- Peptidoglycan biosynthesis: 14, 10
- Sulfur metabolism: 13, 14
- Phenylalanine metabolism: 13, 12
- Selenocompound metabolism: 12, 13
- Thiamine metabolism: 12, 11
- Riboflavin metabolism: 12, 9
- Inositol phosphate metabolism: 11, 8
- Biosynthesis of unsaturated fatty acids: 9, 14
- Benzoate degradation: 9, 11
- Glycerolipid metabolism: 9, 11
- Lysine degradation: 8, 8
- Cyanoamino acid metabolism: 8, 8
- beta-Alanine metabolism: 8, 7
- Tryptophan metabolism: 7, 6
- D-Glutamine and D-glutamate metabolism: 7, 10
- Chlorocyclohexane and chlorobenzene degradation: 7, 2
- Aminobenzoate degradation: 6, 7
- Dioxin degradation: 6, 3
- Lipoic acid metabolism: 6, 3
- Ascorbate and aldarate metabolism: 5, 8
- C5-Branched dibasic acid metabolism: 5, 11
- Taurine and hypotaurine metabolism: 5, 8
- Phosphonate and phosphinate metabolism: 5, 8
- Streptomycin biosynthesis: 5, 5
- alpha-Linolenic acid metabolism: 5, 3
- Sphingolipid metabolism: 5, 3
- Geraniol degradation: 4, 4
- Isoquinoline alkaloid biosynthesis: 4, 4
- Ether lipid metabolism: 4, 1
- Toluene degradation: 4, 3
- Chloroalkane and chloroalkene degradation: 4, 3
- Phenylpropanoid biosynthesis: 4, 3
- Glucosinolate biosynthesis: 3, 3
- Xylene degradation: 3, 3
- Butirosin and neomycin biosynthesis: 3, 3
- Arachidonic acid metabolism: 3, 2
- Nitrotoluene degradation: 3, 1
- Limonene and pinene degradation: 3, 3
- Biosynthesis of siderophore group nonribosomal peptides: 2, 2
- Novobiocin biosynthesis: 2, 4
- Tropane, piperidine and pyridine alkaloid biosynthesis: 2, 3
- Fluorobenzoate degradation: 2, 1
- D-Alanine metabolism: 2, 2
- Polyketide sugar unit biosynthesis: 2, 2
- Naphthalene degradation: 2, 2
- Ethylbenzene degradation: 2, 4
- Caprolactam degradation: 2, 2
- Retinol metabolism: 2, 1
- Atrazine degradation: 1, 3
- Synthesis and degradation of ketone bodies: 1, 1
- Betalain biosynthesis: 1, 1
- Indole alkaloid biosynthesis: 1, 1
- Benzoxazinoid biosynthesis: 1, 1
- Biosynthesis of vancomycin group antibiotics: 1, 1
- Tetracycline biosynthesis: 1, 4
- Aflatoxin biosynthesis: 1, 4
- Biosynthesis of type II polyketide products: 1, 2
- Linoleic acid metabolism: 1, 1
- Zeatin biosynthesis: 1, 1
- Biosynthesis of ansamycins: 1, 3

Biomass reaction BIOMASS_REACTION: glycine + L-tyrosine zwitterion + L-aspartate(1-) + L-lysinium(1+) + L-threonine zwitterion + L-isoleucine zwitterion + L-leucine zwitterion + L-valine zwitterion + L-argininium(1+) + L-asparagine zwitterion + glutamate(1-) + L-glutamine zwitterion + L-proline + L-histidine zwitterion + L-alanine zwitterion + L-serine + L-cysteine zwitterion + L-methionine zwitterion + L-phenylalanine + L-tryptophan zwitterion + AMP + GMP(3-) + CMP + UMP(2-) + dAMP + dGMP(2-) + dCMP(2-) + dTMP + glycogen + ATP => ADP + phosphate + biomass